A KEGG organism pathway
Organism: Clostridium saccharolyticum WM1 (Prokaryotes > Bacteria > Clostridia > Lacrimispora)
The steps and any description are KEGG's general ones. This genome's genes are matched to them by orthology.

Reaction sequence 1:
1) D-Fructose 6-phosphate + D-Glyceraldehyde 3-phosphate <=> D-Erythrose 4-phosphate + D-Xylulose 5-phosphate (R01067, EC 2.2.1.1). Catalysed by transketolase: Closa_0051, Closa_0052, Closa_0072, Closa_4115, Closa_4116.
2) D-Erythrose 4-phosphate + D-Fructose 6-phosphate <=> Sedoheptulose 7-phosphate + D-Glyceraldehyde 3-phosphate. Sedoheptulose 7-phosphate + D-Glyceraldehyde 3-phosphate <=> D-Erythrose 4-phosphate + D-Fructose 6-phosphate (R08575, EC 2.2.1.2). Catalysed by transaldolase: Closa_0930, Closa_1484.
3) Sedoheptulose 7-phosphate + D-Glyceraldehyde 3-phosphate <=> D-Ribose 5-phosphate + D-Xylulose 5-phosphate (R01641, EC 2.2.1.1). Catalysed by transketolase: Closa_0051, Closa_0052, Closa_0072, Closa_4115, Closa_4116.
4) D-Xylulose 5-phosphate <=> D-Ribulose 5-phosphate. D-Ribulose 5-phosphate <=> D-Xylulose 5-phosphate (R01529, EC 5.1.3.1). Catalysed by ribulose-phosphate 3-epimerase: Closa_2118.
5) D-Ribulose 5-phosphate <=> D-Ribose 5-phosphate. D-Ribose 5-phosphate <=> D-Ribulose 5-phosphate (R01056, EC 5.3.1.6). Catalysed by ribose 5-phosphate isomerase B: Closa_3892.

Reaction sequence 2:
1) D-Galacturonate <=> D-Tagaturonate (R01983, EC 5.3.1.12). Catalysed by glucuronate isomerase: Closa_1651.
2) D-Tagaturonate <=> D-Altronate. D-Altronate + NAD+ <=> D-Tagaturonate + NADH + H+ (R02555, EC 1.1.1.58). Catalysed by tagaturonate reductase: Closa_1092.
3) D-Altronate <=> 2-Dehydro-3-deoxy-D-gluconate. D-Altronate <=> 2-Dehydro-3-deoxy-D-gluconate + H2O (R01540, EC 4.2.1.7). Catalysed by altronate hydrolase: Closa_1093.
4) 2-Dehydro-3-deoxy-D-gluconate <=> 2-Dehydro-3-deoxy-6-phospho-D-gluconate. ATP + 2-Dehydro-3-deoxy-D-gluconate <=> ADP + 2-Dehydro-3-deoxy-6-phospho-D-gluconate (R01541, EC 2.7.1.45). Catalysed by 2-dehydro-3-deoxygluconokinase: Closa_1655, Closa_1656.
5) 2-Dehydro-3-deoxy-6-phospho-D-gluconate <=> Pyruvate + D-Glyceraldehyde 3-phosphate. 2-Dehydro-3-deoxy-6-phospho-D-gluconate <=> D-Glyceraldehyde 3-phosphate + Pyruvate (R05605, EC 4.1.2.14). Catalysed by 2-dehydro-3-deoxyphosphogluconate aldolase / (4S)-4-hydroxy-2-oxoglutarate aldolase: Closa_1654.

Reaction sequence 3:
1) Acetyl-CoA <=> Acetyl phosphate. Acetyl-CoA + Orthophosphate <=> CoA + Acetyl phosphate (R00230, EC 2.3.1.8). Catalysed by phosphate acetyltransferase: Closa_1864; putative phosphotransacetylase: Closa_1824.
2) Acetyl phosphate <=> Acetate. ATP + Acetate <=> ADP + Acetyl phosphate (R00315, EC 2.7.2.1). Catalysed by acetate kinase: Closa_1894.

Reaction sequence 4 (genes listed for only part of it):
1) CO2 + D-Ribulose 1,5-bisphosphate <=> 3-Phospho-D-glycerate. Reaction R00024. No gene is listed for this step.
2) 3-Phospho-D-glycerate <=> 3-Phospho-D-glyceroyl phosphate. ATP + 3-Phospho-D-glycerate <=> ADP + 3-Phospho-D-glyceroyl phosphate (R01512, EC 2.7.2.3). Catalysed by phosphoglycerate kinase: Closa_0830.
3) 3-Phospho-D-glyceroyl phosphate <=> D-Glyceraldehyde 3-phosphate. D-Glyceraldehyde 3-phosphate + Orthophosphate + NAD+ <=> 3-Phospho-D-glyceroyl phosphate + NADH + H+ (R01061, EC 1.2.1.12). Catalysed by glyceraldehyde 3-phosphate dehydrogenase (phosphorylating): Closa_0829.
4) D-Glyceraldehyde 3-phosphate <=> Glycerone phosphate (R01015, EC 5.3.1.1). Catalysed by triosephosphate isomerase (TIM): Closa_0831.
5) D-Glyceraldehyde 3-phosphate + Glycerone phosphate <=> D-Fructose 1,6-bisphosphate. D-Fructose 1,6-bisphosphate <=> Glycerone phosphate + D-Glyceraldehyde 3-phosphate (R01068, EC 4.1.2.13). Catalysed by fructose-bisphosphate aldolase, class II: Closa_0465, Closa_0607, Closa_1232, Closa_3033, Closa_3967.
6) D-Fructose 1,6-bisphosphate <=> D-Fructose 6-phosphate. D-Fructose 1,6-bisphosphate + H2O <=> D-Fructose 6-phosphate + Orthophosphate (R00762, EC 3.1.3.11). Catalysed by fructose-1,6-bisphosphatase III: Closa_0685.
7) D-Fructose 6-phosphate + D-Glyceraldehyde 3-phosphate <=> D-Erythrose 4-phosphate + D-Xylulose 5-phosphate. Reaction R01067 (Closa_0051, Closa_0052, Closa_0072, Closa_4115, Closa_4116), as in step 1 of reaction sequence 1.
8) D-Erythrose 4-phosphate + Glycerone phosphate <=> Sedoheptulose 1,7-bisphosphate. Sedoheptulose 1,7-bisphosphate <=> Glycerone phosphate + D-Erythrose 4-phosphate (R01829, EC 4.1.2.13). Catalysed by fructose-bisphosphate aldolase, class II: Closa_0465, Closa_0607, Closa_1232, Closa_3033, Closa_3967.
9) From the product of step 7: D-Erythrose 4-phosphate + D-Fructose 6-phosphate <=> Sedoheptulose 7-phosphate + D-Glyceraldehyde 3-phosphate. Reaction R08575 (Closa_0930, Closa_1484), as in step 2 of reaction sequence 1.
10) From the product of step 8: Sedoheptulose 1,7-bisphosphate <=> Sedoheptulose 7-phosphate. Reaction R01845. No gene is listed for this step.
11) Sedoheptulose 7-phosphate + D-Glyceraldehyde 3-phosphate <=> D-Ribose 5-phosphate + D-Xylulose 5-phosphate. Reaction R01641 (Closa_0051, Closa_0052, Closa_0072, Closa_4115, Closa_4116), as in step 3 of reaction sequence 1.
12) D-Ribose 5-phosphate <=> D-Ribulose 5-phosphate. Reaction R01056 (Closa_3892), as in step 5 of reaction sequence 1.
13) From the product of step 11: D-Xylulose 5-phosphate <=> D-Ribulose 5-phosphate. Reaction R01529 (Closa_2118), as in step 4 of reaction sequence 1.
14) D-Ribulose 5-phosphate <=> D-Ribulose 1,5-bisphosphate. Reaction R01523. No gene is listed for this step.

Reaction sequence 5 (genes listed for only part of it):
1) beta-D-Glucose 6-phosphate <=> D-Glucono-1,5-lactone 6-phosphate. Reaction R02736 or R10907. No gene is listed for this step.
2) D-Glucono-1,5-lactone 6-phosphate <=> 6-Phospho-D-gluconate. D-Glucono-1,5-lactone 6-phosphate + H2O <=> 6-Phospho-D-gluconate (R02035, EC 3.1.1.31). Catalysed by 6-phosphogluconolactonase: Closa_3894.
3) 6-Phospho-D-gluconate <=> D-Ribulose 5-phosphate. Reaction R01528 or R10221. No gene is listed for this step.
4) D-Ribulose 5-phosphate <=> D-Xylulose 5-phosphate. Reaction R01529 (Closa_2118), as in step 4 of reaction sequence 1.
5) From the product of step 3: D-Ribulose 5-phosphate <=> D-Ribose 5-phosphate. Reaction R01056 (Closa_3892), as in step 5 of reaction sequence 1.
6) D-Ribose 5-phosphate + D-Xylulose 5-phosphate <=> Sedoheptulose 7-phosphate + D-Glyceraldehyde 3-phosphate. Reaction R01641 (Closa_0051, Closa_0052, Closa_0072, Closa_4115, Closa_4116), as in step 3 of reaction sequence 1.
7) Sedoheptulose 7-phosphate + D-Glyceraldehyde 3-phosphate <=> D-Erythrose 4-phosphate + D-Fructose 6-phosphate. Reaction R08575 (Closa_0930, Closa_1484), as in step 2 of reaction sequence 1.
8) D-Erythrose 4-phosphate + D-Xylulose 5-phosphate <=> D-Fructose 6-phosphate + D-Glyceraldehyde 3-phosphate. Reaction R01067 (Closa_0051, Closa_0052, Closa_0072, Closa_4115, Closa_4116), as in step 1 of reaction sequence 1.
9) D-Fructose 6-phosphate <=> alpha-D-Glucose 6-phosphate. alpha-D-Glucose 6-phosphate <=> D-Fructose 6-phosphate (R13199, EC 5.3.1.9). Catalysed by glucose-6-phosphate isomerase: Closa_0057; glucose-6-phosphate isomerase, archaeal: Closa_3015, Closa_3016.
10) alpha-D-Glucose 6-phosphate <=> beta-D-Glucose 6-phosphate (R02739, EC 5.3.1.9). Catalysed by glucose-6-phosphate isomerase: Closa_0057; glucose-6-phosphate isomerase, archaeal: Closa_3015, Closa_3016.

Reaction sequence 6 (genes listed for only part of it):
1) CO2 <=> CO. CO + H2O + 2 Oxidized ferredoxin <=> CO2 + 2 Reduced ferredoxin + 2 H+ (R07157, EC 1.2.7.4). Catalysed by anaerobic carbon-monoxide dehydrogenase catalytic subunit: Closa_0921.
2) From the substrate of step 1: CO2 <=> Formate. Reaction R00134 or R12754. No gene is listed for this step.
3) Formate + Tetrahydrofolate <=> 10-Formyltetrahydrofolate. Tetrahydrofolate + Formate + ATP <=> ADP + Orthophosphate + 10-Formyltetrahydrofolate (R00943, EC 6.3.4.3). Catalysed by formate--tetrahydrofolate ligase: Closa_1135, Closa_2130.
4) 10-Formyltetrahydrofolate <=> 5,10-Methenyltetrahydrofolate. 5,10-Methenyltetrahydrofolate + H2O <=> 10-Formyltetrahydrofolate + H+ (R01655, EC 3.5.4.9). Catalysed by methylenetetrahydrofolate dehydrogenase (NADP+) / methenyltetrahydrofolate cyclohydrolase: Closa_1136, Closa_3268.
5) 5,10-Methenyltetrahydrofolate <=> 5,10-Methylenetetrahydrofolate. 5,10-Methylenetetrahydrofolate + NADP+ <=> 5,10-Methenyltetrahydrofolate + NADPH (R01220, EC 1.5.1.5). Catalysed by methylenetetrahydrofolate dehydrogenase (NADP+) / methenyltetrahydrofolate cyclohydrolase: Closa_1136, Closa_3268.
6) 5,10-Methylenetetrahydrofolate <=> 5-Methyltetrahydrofolate. 5-Methyltetrahydrofolate + NAD+ <=> 5,10-Methylenetetrahydrofolate + NADH + H+ (R07168, EC 1.5.1.54). Catalysed by methylenetetrahydrofolate reductase (NADH): Closa_2454.
7) CO + 5-Methyltetrahydrofolate <=> Tetrahydrofolate + Acetyl-CoA. Reaction R02289 then R08433 or R10243. No gene is listed for this step.

Further reactions:
Acetyl-CoA <=> Malonyl-CoA. ATP + Acetyl-CoA + HCO3- <=> ADP + Orthophosphate + Malonyl-CoA (R00742, EC 6.4.1.2). Catalysed by acetyl-CoA carboxylase, biotin carboxylase subunit: Closa_0038; acetyl-CoA carboxylase biotin carboxyl carrier protein: Closa_0036.
Fumarate <=> (S)-Malate. (S)-Malate <=> Fumarate + H2O (R01082, EC 4.2.1.2). Catalysed by fumarate hydratase subunit alpha: Closa_0014; fumarate hydratase subunit beta: Closa_0015.
Acetaldehyde <=> Acetyl-CoA. Acetaldehyde + CoA + NAD+ <=> Acetyl-CoA + NADH + H+ (R00228, EC 1.2.1.10). Catalysed by acetaldehyde dehydrogenase (acetylating): Closa_1500, Closa_4007; acetaldehyde dehydrogenase / alcohol dehydrogenase: Closa_4287.
Acetyl-CoA <=> Pyruvate. 2 Reduced ferredoxin + Acetyl-CoA + CO2 + 2 H+ <=> 2 Oxidized ferredoxin + Pyruvate + CoA (R01196, EC 1.2.7.1). Catalysed by pyruvate-ferredoxin/flavodoxin oxidoreductase: Closa_1699.
Acetyl-CoA <=> Pyruvate. Pyruvate + CoA + Oxidized flavodoxin <=> Acetyl-CoA + CO2 + Reduced flavodoxin (R10866, EC 1.2.8.1). Catalysed by pyruvate-ferredoxin/flavodoxin oxidoreductase: Closa_1699.
Pyruvate <=> Phosphoenolpyruvate. ATP + Pyruvate + Orthophosphate <=> AMP + Phosphoenolpyruvate + Diphosphate (R00206, EC 2.7.9.1). Catalysed by pyruvate, orthophosphate dikinase: Closa_0915.
2-Oxoglutarate <=> Isocitrate. Isocitrate + NADP+ <=> 2-Oxoglutarate + CO2 + NADPH + H+ (R00267, EC 1.1.1.42). Catalysed by isocitrate dehydrogenase: Closa_3348.
Isocitrate <=> cis-Aconitate. Isocitrate <=> cis-Aconitate + H2O (R01900, EC 4.2.1.3). Catalysed by aconitate hydratase: Closa_2134.
cis-Aconitate <=> Citrate. Citrate <=> cis-Aconitate + H2O (R01325, EC 4.2.1.3). Catalysed by aconitate hydratase: Closa_2134.
Oxaloacetate + Acetyl-CoA <=> Citrate. Citrate + CoA <=> Acetyl-CoA + H2O + Oxaloacetate (R00351, EC 2.3.3.1). Catalysed by citrate synthase: Closa_2133, Closa_4225.
Isocitrate <=> Oxalosuccinate. Isocitrate + NADP+ <=> Oxalosuccinate + NADPH + H+ (R01899, EC 1.1.1.42). Catalysed by isocitrate dehydrogenase: Closa_3348.
Oxalosuccinate <=> 2-Oxoglutarate. Oxalosuccinate <=> 2-Oxoglutarate + CO2 (R00268, EC 1.1.1.42). Catalysed by isocitrate dehydrogenase: Closa_3348.
2-Oxoglutarate <=> L-Glutamate. L-Glutamate + NADP+ + H2O <=> 2-Oxoglutarate + Ammonia + NADPH + H+ (R00248, EC 1.4.1.13, 1.4.1.4). Catalysed by glutamate dehydrogenase (NADP+): Closa_4283; glutamate synthase (NADPH) large chain: Closa_2485; glutamate synthase (NADPH) small chain: Closa_1143, Closa_2484, Closa_2933.
L-Lysine <=> D-Lysine (R00460, EC 5.1.1.10). Catalysed by amino-acid racemase: Closa_2633.
Glycine <=> L-Serine. 5,10-Methylenetetrahydrofolate + Glycine + H2O <=> Tetrahydrofolate + L-Serine (R00945, EC 2.1.2.1). Catalysed by glycine hydroxymethyltransferase: Closa_0655.
Hydroxypyruvate <=> D-Glycerate. D-Glycerate + NAD+ <=> Hydroxypyruvate + NADH + H+ (R01388, EC 1.1.1.29). Catalysed by glycerate dehydrogenase: Closa_1790.
D-Glycerate <=> 2-Phospho-D-glycerate. D-Glycerate + ATP <=> 2-Phospho-D-glycerate + ADP (R08572, EC 2.7.1.165). Catalysed by glycerate 2-kinase: Closa_2554.
2-Phospho-D-glycerate <=> Phosphoenolpyruvate. 2-Phospho-D-glycerate <=> Phosphoenolpyruvate + H2O (R00658, EC 4.2.1.11). Catalysed by enolase 1/2/3: Closa_2214, Closa_2449.
Fumarate <=> Succinate. Fumarate + Coenzyme M + Coenzyme B <=> Succinate + Coenzyme M 7-mercaptoheptanoylthreonine-phosphate heterodisulfide (R10660, EC 1.3.4.1). Catalysed by fumarate reductase (CoM/CoB) subunit B: Closa_1173.
(2R)-3-Sulfolactate <=> 3-Sulfopyruvate. (2R)-3-Sulfolactate + NAD+ <=> 3-Sulfopyruvate + NADH + H+ (R07136, EC 1.1.1.337). Catalysed by L-2-hydroxycarboxylate dehydrogenase (NAD+): Closa_3084.
L-Aspartate <=> 4-Phospho-L-aspartate. ATP + L-Aspartate <=> ADP + 4-Phospho-L-aspartate (R00480, EC 2.7.2.4). Catalysed by aspartate kinase: Closa_0618, Closa_0940.
4-Phospho-L-aspartate <=> L-Aspartate 4-semialdehyde. L-Aspartate 4-semialdehyde + Orthophosphate + NADP+ <=> 4-Phospho-L-aspartate + NADPH + H+ (R02291, EC 1.2.1.11). Catalysed by aspartate-semialdehyde dehydrogenase: Closa_1872.
Ascorbate <=> L-Ascorbate 6-phosphate. Protein N(pi)-phospho-L-histidine + Ascorbate <=> Protein histidine + L-Ascorbate 6-phosphate (R07671, EC 2.7.1.194). Catalysed by ascorbate PTS system EIIB component: Closa_2562, Closa_4118; ascorbate PTS system EIIC component: Closa_2561, Closa_4117.
L-Xylulose 5-phosphate <=> L-Ribulose 5-phosphate. L-Ribulose 5-phosphate <=> L-Xylulose 5-phosphate (R03244, EC 5.1.3.22). Catalysed by L-ribulose-5-phosphate 3-epimerase: Closa_2081.
L-Ribulose 5-phosphate <=> D-Xylulose 5-phosphate (R05850, EC 5.1.3.4). Catalysed by L-ribulose-5-phosphate 4-epimerase: Closa_0681, Closa_1989.
3-Oxopropanoate <=> Acetyl-CoA. 3-Oxopropanoate + CoA + NAD+ <=> Acetyl-CoA + CO2 + NADH + H+ (R00705, EC 1.2.1.18, 1.2.1.27). Catalysed by malonate-semialdehyde dehydrogenase (acetylating) / methylmalonate-semialdehyde dehydrogenase: Closa_3966.
3-Oxopropanoate <=> Acetyl-CoA. 3-Oxopropanoate + CoA + NADP+ <=> Acetyl-CoA + CO2 + NADPH + H+ (R00706, EC 1.2.1.18). Catalysed by malonate-semialdehyde dehydrogenase (acetylating) / methylmalonate-semialdehyde dehydrogenase: Closa_3966.
D-Fructose 6-phosphate <=> D-Fructose 1,6-bisphosphate. ATP + D-Fructose 6-phosphate <=> ADP + D-Fructose 1,6-bisphosphate (R00756, EC 2.7.1.11). Catalysed by 6-phosphofructokinase 1: Closa_1090; ATP-dependent phosphofructokinase / diphosphate-dependent phosphofructokinase: Closa_0173, Closa_2274.
Oxaloacetate <=> Phosphoenolpyruvate. ATP + Oxaloacetate <=> ADP + Phosphoenolpyruvate + CO2 (R00341, EC 4.1.1.49). Catalysed by phosphoenolpyruvate carboxykinase (ATP): Closa_2199.
Acetaldehyde <=> Acetate. Acetaldehyde + NAD+ + H2O <=> Acetate + NADH + H+ (R00710, EC 1.2.1.3). Catalysed by aldehyde dehydrogenase (NAD+): Closa_1722.
Glycolate <=> Glyoxylate. Glycolate + NAD+ <=> Glyoxylate + NADH + H+ (R00717, EC 1.1.1.29). Catalysed by glycerate dehydrogenase: Closa_1790.
Pyruvate <=> Phosphoenolpyruvate. ATP + Pyruvate <=> ADP + Phosphoenolpyruvate (R00200, EC 2.7.1.40). Catalysed by pyruvate kinase: Closa_0670.
Pyruvate <=> Acetyl-CoA. Pyruvate + CoA + NAD+ <=> Acetyl-CoA + CO2 + NADH + H+ (R00209, EC 1.2.1.104). Catalysed by dihydrolipoyl dehydrogenase: Closa_1168, Closa_1531, Closa_2861.
Pyruvate <=> Acetyl-CoA. Acetyl-CoA + Formate <=> CoA + Pyruvate (R00212, EC 2.3.1.54). Catalysed by formate C-acetyltransferase: Closa_0317.
L-Glutamate <=> L-Glutamine. 2 L-Glutamate + NADP+ <=> L-Glutamine + 2-Oxoglutarate + NADPH + H+ (R00114, EC 1.4.1.13). Catalysed by glutamate synthase (NADPH) large chain: Closa_2485; glutamate synthase (NADPH) small chain: Closa_1143, Closa_2484, Closa_2933.
2-Oxoglutarate <=> Succinyl-CoA. 2-Oxoglutarate + CoA + NAD+ <=> Succinyl-CoA + CO2 + NADH + H+ (R08549, EC 1.2.1.105). Catalysed by dihydrolipoyl dehydrogenase: Closa_1168, Closa_1531, Closa_2861.
L-Glutamyl-tRNA(Glu) <=> (S)-4-Amino-5-oxopentanoate. L-Glutamyl-tRNA(Glu) + NADPH + H+ <=> (S)-4-Amino-5-oxopentanoate + tRNA(Glu) + NADP+ (R04109, EC 1.2.1.70). Catalysed by glutamyl-tRNA reductase: Closa_3083.
(S)-4-Amino-5-oxopentanoate <=> 5-Aminolevulinate. 5-Aminolevulinate <=> (S)-4-Amino-5-oxopentanoate (R02272, EC 5.4.3.8). Catalysed by glutamate-1-semialdehyde 2,1-aminomutase: Closa_3079.
5-Aminolevulinate <=> Porphobilinogen. 2 5-Aminolevulinate <=> Porphobilinogen + 2 H2O (R00036, EC 4.2.1.24). Catalysed by porphobilinogen synthase: Closa_1696.
Porphobilinogen <=> Hydroxymethylbilane. 4 Porphobilinogen + H2O <=> Hydroxymethylbilane + 4 Ammonia (R00084, EC 2.5.1.61). Catalysed by hydroxymethylbilane synthase: Closa_3081.
Hydroxymethylbilane <=> Uroporphyrinogen III. Hydroxymethylbilane <=> Uroporphyrinogen III + H2O (R03165, EC 4.2.1.75). Catalysed by uroporphyrinogen III methyltransferase / synthase: Closa_3080.
Uroporphyrinogen III <=> Precorrin 2. 2 S-Adenosyl-L-methionine + Uroporphyrinogen III <=> 2 S-Adenosyl-L-homocysteine + Precorrin 2 (R03194, EC 2.1.1.107). Catalysed by uroporphyrinogen III methyltransferase / synthase: Closa_3080.
3-Phospho-D-glycerate <=> 3-Phosphonooxypyruvate. 3-Phospho-D-glycerate + NAD+ <=> 3-Phosphonooxypyruvate + NADH + H+ (R01513, EC 1.1.1.95). Catalysed by D-3-phosphoglycerate dehydrogenase / 2-oxoglutarate reductase: Closa_3653.
Glycerone phosphate <=> Methylglyoxal. Glycerone phosphate <=> Methylglyoxal + Orthophosphate (R01016, EC 4.2.3.3). Catalysed by methylglyoxal synthase: Closa_2037, Closa_3847.
D-Fructose 6-phosphate <=> D-Fructose 1,6-bisphosphate. Diphosphate + D-Fructose 6-phosphate <=> Orthophosphate + D-Fructose 1,6-bisphosphate (R00764, EC 2.7.1.90). Catalysed by ATP-dependent phosphofructokinase / diphosphate-dependent phosphofructokinase: Closa_0173, Closa_2274.
D-Fructose 6-phosphate <=> D-Fructose 1,6-bisphosphate. ADP + D-Fructose 6-phosphate <=> AMP + D-Fructose 1,6-bisphosphate (R05805, EC 2.7.1.146). Catalysed by ADP-dependent phosphofructokinase/glucokinase: Closa_0608.
D-Ribose 5-phosphate <=> 5-Phospho-alpha-D-ribose 1-diphosphate. ATP + D-Ribose 5-phosphate <=> AMP + 5-Phospho-alpha-D-ribose 1-diphosphate (R01049, EC 2.7.6.1). Catalysed by ribose-phosphate pyrophosphokinase: Closa_0115, Closa_2099.
Glutaconyl-1-CoA <=> Crotonoyl-CoA. Glutaconyl-1-CoA <=> Crotonoyl-CoA + CO2 (R03028, EC 1.3.8.6, 7.2.4.5). Catalysed by carboxybiotin decarboxylase: Closa_1327, Closa_2394; glutaconyl-CoA/methylmalonyl-CoA decarboxylase subunit gamma: Closa_1326; glutaconyl-CoA/methylmalonyl-CoA decarboxylase subunit delta: Closa_1325.
D-Lysine <=> 6-Amino-2-oxohexanoate. D-Lysine + 2-Oxo acid <=> 6-Amino-2-oxohexanoate + D-Amino acid (R02851, EC 2.6.1.21). Catalysed by D-alanine transaminase: Closa_1219.
L-Serine <=> O-Acetyl-L-serine. L-Serine + Acetyl-CoA <=> O-Acetyl-L-serine + CoA (R00586, EC 2.3.1.30). Catalysed by serine O-acetyltransferase: Closa_0381.
Hydrogen sulfide + O-Acetyl-L-serine <=> Acetate + L-Cysteine. O-Acetyl-L-serine + Hydrogen sulfide <=> L-Cysteine + Acetate (R00897, EC 2.5.1.47). Catalysed by cysteine synthase: Closa_2227, Closa_2921.
L-Serine <=> 5,10-Methylenetetrahydromethanopterin. L-Serine + 5,6,7,8-Tetrahydromethanopterin <=> 5,10-Methylenetetrahydromethanopterin + Glycine + H2O (R09099, EC 2.1.2.1). Catalysed by glycine hydroxymethyltransferase: Closa_0655.
2-Phospho-D-glycerate <=> 3-Phospho-D-glycerate (R01518, EC 5.4.2.12). Catalysed by 2,3-bisphosphoglycerate-independent phosphoglycerate mutase: Closa_0832.
alpha-D-Glucose 6-phosphate <=> beta-D-Fructose 6-phosphate (R02740, EC 5.3.1.9). Catalysed by glucose-6-phosphate isomerase: Closa_0057; glucose-6-phosphate isomerase, archaeal: Closa_3015, Closa_3016.
4-Hydroxybenzoate <=> Phenol. 4-Hydroxybenzoate <=> Phenol + CO2 (R01238, EC 4.1.1.61). Catalysed by flavin prenyltransferase: Closa_4256.
L-Aspartate 4-semialdehyde <=> (2S,4S)-4-Hydroxy-2,3,4,5-tetrahydrodipicolinate. L-Aspartate 4-semialdehyde + Pyruvate <=> (2S,4S)-4-Hydroxy-2,3,4,5-tetrahydrodipicolinate + H2O (R10147, EC 4.3.3.7). Catalysed by 4-hydroxy-tetrahydrodipicolinate synthase: Closa_0222, Closa_1573.
Xanthine <=> Urate. Xanthine + NAD+ + H2O <=> Urate + NADH + H+ (R02103, EC 1.17.1.4). Catalysed by xanthine dehydrogenase molybdenum-binding subunit: Closa_1023; xanthine dehydrogenase FAD-binding subunit: Closa_1024, Closa_2310.
Ammonia <=> L-Glutamine. ATP + L-Glutamate + Ammonia <=> ADP + Orthophosphate + L-Glutamine (R00253, EC 6.3.1.2). Catalysed by glutamine synthetase: Closa_0466, Closa_1272.
(S)-Ureidoglycine <=> (S)-Ureidoglycolate. (S)-Ureidoglycine + H2O <=> (S)-Ureidoglycolate + Ammonia (R05554, EC 3.5.3.26). Catalysed by (S)-ureidoglycine aminohydrolase: Closa_1228.
Acrylic acid <=> Propenoyl-CoA. Acetyl-CoA + Acrylic acid <=> Acetate + Propenoyl-CoA (R05509, EC 2.8.3.12). Catalysed by glutaconate CoA-transferase, subunit A: Closa_1828; glutaconate CoA-transferase, subunit B: Closa_1829.
Acrylic acid <=> Acrylamide. Acrylic acid + Ammonia <=> Acrylamide + H2O (R05551, EC 3.5.1.4). Catalysed by amidase: Closa_2302.
3'-Phosphoadenylyl sulfate <=> Adenylyl sulfate. 3'-Phosphoadenylyl sulfate + H2O <=> Adenylyl sulfate + Orthophosphate (R00508, EC 3.1.3.7). Catalysed by bifunctional oligoribonuclease and PAP phosphatase NrnA: Closa_2980.
O-Succinyl-L-homoserine + Hydrogen sulfide <=> L-Homocysteine + Succinate (R01288, EC 2.5.1.48). Catalysed by cystathionine gamma-synthase: Closa_2924.
Thiosulfate <=> Sulfite. Thiosulfate + Cyanide ion <=> Sulfite + Thiocyanate (R01931, EC 2.8.1.1). Catalysed by thiosulfate sulfurtransferase: Closa_4049.
Carbamoyl phosphate <=> Ammonia + CO2. ATP + Ammonia + HCO3- <=> ADP + Carbamoyl phosphate + H2O (R00150, EC 2.7.2.2). Catalysed by carbamate kinase: Closa_1030, Closa_2519.
Ethanol <=> Acetaldehyde. Ethanol + NAD+ <=> Acetaldehyde + NADH + H+ (R00754, EC 1.1.1.1). Catalysed by acetaldehyde dehydrogenase / alcohol dehydrogenase: Closa_4287.
D-Fructose 1-phosphate <=> Glycerone phosphate. D-Fructose 1-phosphate <=> Glycerone phosphate + D-Glyceraldehyde (R02568, EC 4.1.2.13). Catalysed by fructose-bisphosphate aldolase, class II: Closa_0465, Closa_0607, Closa_1232, Closa_3033, Closa_3967.
alpha-D-Glucose <=> beta-D-Glucose (R01602, EC 5.1.3.3). Catalysed by aldose 1-epimerase: Closa_0077, Closa_1873.
beta-D-Glucose <=> beta-D-Glucose 6-phosphate. ATP + beta-D-Glucose <=> ADP + beta-D-Glucose 6-phosphate (R01600, EC 2.7.1.2). Catalysed by glucokinase: Closa_0073, Closa_1915.
beta-D-Glucose <=> beta-D-Glucose 6-phosphate. beta-D-Glucose + ADP <=> beta-D-Glucose 6-phosphate + AMP (R09086, EC 2.7.1.147). Catalysed by ADP-dependent phosphofructokinase/glucokinase: Closa_0608.
alpha-D-Glucose <=> alpha-D-Glucose 6-phosphate. ATP + alpha-D-Glucose <=> ADP + alpha-D-Glucose 6-phosphate (R01786, EC 2.7.1.2). Catalysed by glucokinase: Closa_0073, Closa_1915.
alpha-D-Glucose <=> alpha-D-Glucose 6-phosphate. alpha-D-Glucose + ADP <=> alpha-D-Glucose 6-phosphate + AMP (R09085, EC 2.7.1.147). Catalysed by ADP-dependent phosphofructokinase/glucokinase: Closa_0608.
D-Glucose 1-phosphate <=> alpha-D-Glucose 6-phosphate (R00959, EC 5.4.2.2). Catalysed by phosphoglucomutase: Closa_0391, Closa_2990.
Butanal <=> Butanoyl-CoA. Butanal + CoA + NAD+ <=> Butanoyl-CoA + NADH + H+ (R01172, EC 1.2.1.10). Catalysed by acetaldehyde dehydrogenase (acetylating): Closa_1500, Closa_4007; acetaldehyde dehydrogenase / alcohol dehydrogenase: Closa_4287.
Butanoyl-CoA <=> Crotonoyl-CoA. Butanoyl-CoA + FAD <=> FADH2 + Crotonoyl-CoA (R01175, EC 1.3.8.1). Catalysed by butyryl-CoA dehydrogenase: Closa_3930.
myo-Inositol <=> 2,4,6/3,5-Pentahydroxycyclohexanone. myo-Inositol + NAD+ <=> 2,4,6/3,5-Pentahydroxycyclohexanone + NADH + H+ (R01183, EC 1.1.1.18). Catalysed by myo-inositol 2-dehydrogenase / D-chiro-inositol 1-dehydrogenase: Closa_3962.
2,4,6/3,5-Pentahydroxycyclohexanone <=> 3D-3,5/4-Trihydroxycyclohexane-1,2-dione. 2,4,6/3,5-Pentahydroxycyclohexanone <=> 3D-3,5/4-Trihydroxycyclohexane-1,2-dione + H2O (R02782, EC 4.2.1.44). Catalysed by inosose dehydratase: Closa_3963.
3D-3,5/4-Trihydroxycyclohexane-1,2-dione <=> 5-Deoxy-D-glucuronate. 3D-3,5/4-Trihydroxycyclohexane-1,2-dione + H2O <=> 5-Deoxy-D-glucuronate (R08603, EC 3.7.1.22). Catalysed by 3D-(3,5/4)-trihydroxycyclohexane-1,2-dione acylhydrolase (decyclizing): Closa_3964.
5-Deoxy-D-glucuronate <=> 2-Deoxy-5-keto-D-gluconic acid (R08503, EC 5.3.1.30). Catalysed by 5-deoxy-glucuronate isomerase: Closa_3961.
2-Deoxy-5-keto-D-gluconic acid <=> 2-Deoxy-5-keto-D-gluconic acid 6-phosphate. 2-Deoxy-5-keto-D-gluconic acid + ATP <=> 2-Deoxy-5-keto-D-gluconic acid 6-phosphate + ADP (R05661, EC 2.7.1.92). Catalysed by 5-dehydro-2-deoxygluconokinase: Closa_3965.
Benzoyl phosphate <=> Benzoate. Benzoyl phosphate + H2O <=> Benzoate + Orthophosphate (R01421, EC 3.6.1.7). Catalysed by acylphosphatase: Closa_1868.
D-Glucuronate <=> D-Fructuronate (R01482, EC 5.3.1.12). Catalysed by glucuronate isomerase: Closa_1651.
O-Phospho-L-homoserine <=> L-Threonine. O-Phospho-L-homoserine + H2O <=> L-Threonine + Orthophosphate (R01466, EC 4.2.3.1). Catalysed by threonine synthase: Closa_0463.
L-Threonine <=> Glycine. L-Threonine <=> Glycine + Acetaldehyde (R00751, EC 4.1.2.48). Catalysed by threonine aldolase: Closa_0799.
L-Homoserine <=> L-Aspartate 4-semialdehyde. L-Homoserine + NAD+ <=> L-Aspartate 4-semialdehyde + NADH + H+ (R01773, EC 1.1.1.3). Catalysed by homoserine dehydrogenase: Closa_0617.
L-Homoserine <=> L-Aspartate 4-semialdehyde. L-Homoserine + NADP+ <=> L-Aspartate 4-semialdehyde + NADPH + H+ (R01775, EC 1.1.1.3). Catalysed by homoserine dehydrogenase: Closa_0617.
L-Homoserine <=> O-Succinyl-L-homoserine. Succinyl-CoA + L-Homoserine <=> CoA + O-Succinyl-L-homoserine (R01777, EC 2.3.1.46). Catalysed by homoserine O-succinyltransferase/O-acetyltransferase: Closa_3314.
L-Rhamnose <=> L-Rhamnulose (R02437, EC 5.3.1.14). Catalysed by L-rhamnose isomerase: Closa_1003.
L-Rhamnulose <=> L-Rhamnulose 1-phosphate. ATP + L-Rhamnulose <=> ADP + L-Rhamnulose 1-phosphate (R03014, EC 2.7.1.5). Catalysed by rhamnulokinase: Closa_1001.
L-Rhamnulose 1-phosphate <=> (S)-Lactaldehyde + Glycerone phosphate. L-Rhamnulose 1-phosphate <=> Glycerone phosphate + (S)-Lactaldehyde (R02263, EC 4.1.2.19). Catalysed by rhamnulose-1-phosphate aldolase: Closa_1004.
(S)-Lactate <=> Pyruvate. (S)-Lactate + NAD+ <=> Pyruvate + NADH + H+ (R00703, EC 1.1.1.27). Catalysed by L-lactate dehydrogenase: Closa_1306.
D-Mannonate <=> D-Fructuronate. D-Mannonate + NAD+ <=> D-Fructuronate + NADH + H+ (R02454, EC 1.1.1.57). Catalysed by fructuronate reductase: Closa_1622.
(4R,7R)-4-Isopropenyl-7-methyl-2-oxo-oxepanone <=> (3R)-6-Hydroxy-3-isopropenyl-heptanoate. (4R,7R)-4-Isopropenyl-7-methyl-2-oxo-oxepanone + H2O <=> (3R)-6-Hydroxy-3-isopropenyl-heptanoate (R06390, EC 3.1.1.83). Catalysed by epsilon-lactone hydrolase: Closa_0327, Closa_3261.
epsilon-Caprolactone <=> 6-Hydroxyhexanoic acid. epsilon-Caprolactone + H2O <=> 6-Hydroxyhexanoic acid (R03751, EC 3.1.1.83). Catalysed by epsilon-lactone hydrolase: Closa_0327, Closa_3261.
N-Succinyl-LL-2,6-diaminoheptanedioate <=> LL-2,6-Diaminoheptanedioate. N-Succinyl-LL-2,6-diaminoheptanedioate + H2O <=> Succinate + LL-2,6-Diaminoheptanedioate (R02734, EC 3.5.1.18). Catalysed by succinyl-diaminopimelate desuccinylase: Closa_0672, Closa_1516, Closa_3273.
LL-2,6-Diaminoheptanedioate <=> meso-2,6-Diaminoheptanedioate (R02735, EC 5.1.1.7). Catalysed by diaminopimelate epimerase: Closa_1259, Closa_1274.
meso-2,6-Diaminoheptanedioate <=> L-Lysine. meso-2,6-Diaminoheptanedioate <=> L-Lysine + CO2 (R00451, EC 4.1.1.20). Catalysed by diaminopimelate decarboxylase: Closa_0671, Closa_2618.
L-Fuculose 1-phosphate <=> (S)-Lactaldehyde + Glycerone phosphate. L-Fuculose 1-phosphate <=> Glycerone phosphate + (S)-Lactaldehyde (R02262, EC 4.1.2.17). Catalysed by L-fuculose-phosphate aldolase: Closa_1818, Closa_3581.
D-Fructose <=> D-Fructose 1-phosphate. Protein N(pi)-phospho-L-histidine + D-Fructose <=> Protein histidine + D-Fructose 1-phosphate (R03232, EC 2.7.1.202). Catalysed by fructose PTS system EIIA component: Closa_1234; fructose PTS system EIIB component: Closa_1230; fructose PTS system EIIBC or EIIC component: Closa_1231, Closa_2439.
D-Allose 6-phosphate <=> D-Allulose 6-phosphate (R09030, EC 5.3.1.6). Catalysed by ribose 5-phosphate isomerase B: Closa_3892.
O-Phospho-L-serine <=> 3-Phosphonooxypyruvate. O-Phospho-L-serine + 2-Oxoglutarate <=> 3-Phosphonooxypyruvate + L-Glutamate (R04173, EC 2.6.1.52). Catalysed by phosphoserine aminotransferase: Closa_3654.
2,3,4,5-Tetrahydrodipicolinate <=> (2S,4S)-4-Hydroxy-2,3,4,5-tetrahydrodipicolinate. 2,3,4,5-Tetrahydrodipicolinate + NAD+ + H2O <=> (2S,4S)-4-Hydroxy-2,3,4,5-tetrahydrodipicolinate + NADH + H+ (R04198, EC 1.17.1.8). Catalysed by 4-hydroxy-tetrahydrodipicolinate reductase: Closa_1574.
2,3,4,5-Tetrahydrodipicolinate <=> (2S,4S)-4-Hydroxy-2,3,4,5-tetrahydrodipicolinate. 2,3,4,5-Tetrahydrodipicolinate + NADP+ + H2O <=> (2S,4S)-4-Hydroxy-2,3,4,5-tetrahydrodipicolinate + NADPH + H+ (R04199, EC 1.17.1.8). Catalysed by 4-hydroxy-tetrahydrodipicolinate reductase: Closa_1574.
N-Succinyl-LL-2,6-diaminoheptanedioate <=> N-Succinyl-2-L-amino-6-oxoheptanedioate. N-Succinyl-LL-2,6-diaminoheptanedioate + 2-Oxoglutarate <=> N-Succinyl-2-L-amino-6-oxoheptanedioate + L-Glutamate (R04475, EC 2.6.1.17). Catalysed by acetylornithine/N-succinyldiaminopimelate aminotransferase: Closa_3283.
Chloroacetaldehyde <=> Chloroacetic acid. Chloroacetaldehyde + NAD+ + H2O <=> Chloroacetic acid + NADH + H+ (R05286, EC 1.2.1.3). Catalysed by aldehyde dehydrogenase (NAD+): Closa_1722.
Chloroacetic acid <=> Glycolate. Chloroacetic acid + H2O <=> Glycolate + Hydrochloric acid (R05287, EC 3.8.1.2). Catalysed by 2-haloacid dehalogenase: Closa_0649.
trans-3-Chloro-2-propene-1-ol <=> trans-3-Chloroallyl aldehyde. trans-3-Chloro-2-propene-1-ol + NAD+ <=> trans-3-Chloroallyl aldehyde + NADH + H+ (R05233, EC 1.1.1.1). Catalysed by acetaldehyde dehydrogenase / alcohol dehydrogenase: Closa_4287.
trans-3-Chloroallyl aldehyde <=> trans-3-Chloroacrylic acid. trans-3-Chloroallyl aldehyde + H2O <=> trans-3-Chloroacrylic acid + 2 H+ (R05237, EC 1.2.1.3). Catalysed by aldehyde dehydrogenase (NAD+): Closa_1722.
cis-3-Chloro-2-propene-1-ol <=> cis-3-Chloroallyl aldehyde. cis-3-Chloro-2-propene-1-ol + NAD+ <=> cis-3-Chloroallyl aldehyde + NADH + H+ (R05234, EC 1.1.1.1). Catalysed by acetaldehyde dehydrogenase / alcohol dehydrogenase: Closa_4287.
cis-3-Chloroallyl aldehyde <=> cis-3-Chloroacrylic acid. cis-3-Chloroallyl aldehyde + H2O <=> cis-3-Chloroacrylic acid + 2 H+ (R05238, EC 1.2.1.3). Catalysed by aldehyde dehydrogenase (NAD+): Closa_1722.
Phenylpropanoate <=> trans-Cinnamate. Phenylpropanoate + NAD+ <=> trans-Cinnamate + NADH + H+ (R02252, EC 1.3.1.31). Catalysed by 2-enoate reductase: Closa_1489.
Hydroxyatrazine <=> N-Isopropylammelide. Hydroxyatrazine + H2O <=> N-Isopropylammelide + Ethylamine (R05559, EC 3.5.4.43). Catalysed by hydroxydechloroatrazine ethylaminohydrolase: Closa_1628.
2-Chloro-4-hydroxy-6-amino-1,3,5-triazine <=> Ammelide. 2-Chloro-4-hydroxy-6-amino-1,3,5-triazine + H2O <=> Ammelide + Hydrochloric acid (R06966, EC 3.5.4.43). Catalysed by hydroxydechloroatrazine ethylaminohydrolase: Closa_1628.
D-Mannonate <=> 2-Dehydro-3-deoxy-D-gluconate. D-Mannonate <=> 2-Dehydro-3-deoxy-D-gluconate + H2O (R05606, EC 4.2.1.8). Catalysed by mannonate dehydratase: Closa_1621, Closa_3071; mannonate dehydratase: Closa_0406.
(4S,7R)-4-Isopropenyl-7-methyl-2-oxo-oxepanone <=> (3S)-6-Hydroxy-3-isopropenyl-heptanoate. (4S,7R)-4-Isopropenyl-7-methyl-2-oxo-oxepanone + H2O <=> (3S)-6-Hydroxy-3-isopropenyl-heptanoate (R06392, EC 3.1.1.83). Catalysed by epsilon-lactone hydrolase: Closa_0327, Closa_3261.
1-Hydroxymethylnaphthalene <=> 1-Naphthaldehyde. 1-Hydroxymethylnaphthalene + NAD+ <=> 1-Naphthaldehyde + NADH + H+ (R06917, EC 1.1.1.1). Catalysed by acetaldehyde dehydrogenase / alcohol dehydrogenase: Closa_4287.
(2-Naphthyl)methanol <=> 2-Naphthaldehyde. (2-Naphthyl)methanol + NAD+ <=> 2-Naphthaldehyde + NADH + H+ (R06927, EC 1.1.1.1). Catalysed by acetaldehyde dehydrogenase / alcohol dehydrogenase: Closa_4287.
2-Phenylacetamide <=> Phenylacetic acid. 2-Phenylacetamide + H2O <=> Phenylacetic acid + Ammonia (R02540, EC 3.5.1.4). Catalysed by amidase: Closa_2302.
Benzamide <=> Benzoate. Benzamide + H2O <=> Benzoate + Ammonia (R05590, EC 3.5.1.4). Catalysed by amidase: Closa_2302.
2,4-Diamino-6-nitrotoluene <=> 2,4-Diamino-6-hydroxylaminotoluene (R08034, EC 1.12.99.6, 1.2.7.4). Catalysed by anaerobic carbon-monoxide dehydrogenase catalytic subunit: Closa_0921; hydrogenase large subunit: Closa_2175; hydrogenase small subunit: Closa_2176.
1D-chiro-Inositol <=> 1-Keto-D-chiro-inositol. 1D-chiro-Inositol + NAD+ <=> 1-Keto-D-chiro-inositol + NADH + H+ (R09951, EC 1.1.1.369). Catalysed by myo-inositol 2-dehydrogenase / D-chiro-inositol 1-dehydrogenase: Closa_3962.
scyllo-Inositol <=> 2,4,6/3,5-Pentahydroxycyclohexanone. scyllo-Inositol + NADP+ <=> 2,4,6/3,5-Pentahydroxycyclohexanone + NADPH + H+ (R09954, EC 1.1.1.-). Catalysed by scyllo-inositol 2-dehydrogenase (NADP+): Closa_2624.
2-Amino-2-deoxy-D-gluconate <=> D-Glucosaminate-6-phosphate. 2-Amino-2-deoxy-D-gluconate + Protein N(pi)-phospho-L-histidine <=> D-Glucosaminate-6-phosphate + Protein histidine (R10407, EC 2.7.1.203). Catalysed by D-glucosaminate PTS system EIIB component: Closa_1940; D-glucosaminate PTS system EIIC component: Closa_1941.

Other genes on the map:
Closa_3486: 4-deoxy-L-threo-5-hexosulose-uronate ketol-isomerase [K01815; EC 5.3.1.17]
Closa_0107: Cupin 2 conserved barrel domain protein [K26933; EC 4.2.99.25]
Closa_1624: Cupin 2 conserved barrel domain protein [K26933; EC 4.2.99.25]

Name of this pathway: Microbial metabolism in diverse environments - Clostridium saccharolyticum WM1
KEGG pathway csh01120
Class: Pathway map

Modules complete in this genome:
Pentose phosphate pathway, non-oxidative phase, fructose-6P => ribose-5P (M00007)
Galacturonate degradation, bacteria, galacturonate => pyruvate + glyceraldehyde-3P (M00631)
Phosphate acetyltransferase-acetate kinase pathway, acetyl-CoA => acetate (M00579)
